Cardiolipin Biosynthesis CL(12:0/16:1(11Z)/18:1(9Z)/26:1(11Z)) (PW007369)

Organism: Saccharomyces cerevisiae S288C
Source: YMDB

Proteins
Probable 1-acyl-sn-glycerol-3-phosphate acyltransferase (SLC1, YDL052C, P33333); Glycerol-3-phosphate O-acyltransferase 1 (GPT1, YBL011W, P32784); Glycerol-3-phosphate O-acyltransferase 2 (GPT2, YKR067W, P36148); Lysophospholipid acyltransferase (ALE1, YOR175C, Q08548); CDP-diacylglycerol--glycerol-3-phosphate 3-phosphatidyltransferase (PGS1, YCL004W, P25578); Phosphatidate cytidylyltransferase (CDS1, YBR029C, P38221); Cardiolipin synthase (CRD1, YDL142C, Q07560); Lipase 5 (TGL5, YOR081C, Q12043); Lipase 4 (TGL4, YKR089C, P36165); Phosphatidylglycerophosphatase GEP4, mitochondrial (GEP4, YHR100C, P38812); Taz1p (N1NWI7); Cld1p (N1P9W4); Mitochondrial distribution and morphology protein 35 (MDM35, YKL053C-A, O60200); Mitochondrial distribution and morphology protein 10 (MDM10, YAL010C, P18409); Maintenance of mitochondrial morphology protein 1 (MMM1, YLL006W, P41800); Mitochondrial distribution and morphology protein 34 (MDM34, YGL219C, P53083); Phosphatidate cytidylyltransferase, mitochondrial (TAM41, YGR046W, P53230); Protein UPS1, mitochondrial (UPS1, YLR193C, Q05776); Lysophosphatidic acid:oleoyl-CoA acyltransferase 1 (LOA1, YPR139C, Q06508); Mitochondrial distribution and morphology protein 12 (MDM12, YOL009C, Q92328)

Metabolites
Coenzyme A; Glycerol 3-phosphate; Pyrophosphate; LPA(16:0/0:0); Cytidine triphosphate; Palmityl-CoA; Dihydroxyacetone phosphate; Cytidine monophosphate; NADPH; NADP; hexadec-2-enoyl-CoA; palmitoyl-CoA; hydron; water; phosphate; PA(16:0/16:1(9Z)); CL(12:0/16:1(11Z)/18:1(9Z)/26:1(11Z)); 1-MLCL(0:0/16:0/16:0/16:0); 2-MLCL(16:0/16:0/16:0/0:0); CDP-DG(12:0/16:1(11Z)); CDP-DG(18:1(9Z)/26:1(11Z)); PA(12:0/16:1(11Z)); PGP(16:0/16:0); PG(16:0/16:0); Glycerone phosphate

Reactions of these enzymes among the pathway's metabolites
1. PA(12:0/16:1(11Z)) + Hydrogen Ion + Cytidine triphosphate => Pyrophosphate + CDP-DG(12:0/16:1(11Z)); enzyme: Phosphatidate cytidylyltransferase (CDS1), Phosphatidate cytidylyltransferase, mitochondrial (TAM41)
2. CDP-DG(12:0/16:1(11Z)) + Glycerol 3-phosphate => PGP(16:0/16:0) + Hydrogen Ion + Cytidine monophosphate; enzyme: CDP-diacylglycerol--glycerol-3-phosphate 3-phosphatidyltransferase (PGS1)
3. PGP(16:0/16:0) + water => phosphate + PG(16:0/16:0); enzyme: Phosphatidylglycerophosphatase GEP4, mitochondrial (GEP4)
4. PG(16:0/16:0) + CDP-DG(18:1(9Z)/26:1(11Z)) => Cytidine monophosphate + Hydrogen Ion + CL(12:0/16:1(11Z)/18:1(9Z)/26:1(11Z)); enzyme: Cardiolipin synthase (CRD1)
5. CL(12:0/16:1(11Z)/18:1(9Z)/26:1(11Z)) => 1-MLCL(0:0/16:0/16:0/16:0); enzyme: Cld1p (N1P9W4)
6. 2-MLCL(16:0/16:0/16:0/0:0) => CL(12:0/16:1(11Z)/18:1(9Z)/26:1(11Z)); enzyme: Taz1p (N1NWI7)